AGORA2 Escherichia coli BL21DE3: Cholesterol metabolism
Organism: Escherichia coli BL21DE3
4 reactions and 3 genes.

- Dimethylallyl diphosphate + Isopentenyl diphosphate → Geranyl diphosphate + Diphosphate in the cytosol. Dimethylallyltranstransferase (EC 2.5.1.1), encoded by B21_RS15895 and B21_RS01935 and unknown genes.
- Geranyl diphosphate + Isopentenyl diphosphate → Farnesyl diphosphate + Diphosphate in the cytosol. Geranyltranstransferase (EC 2.5.1.10), encoded by (B21_RS15895 and B21_RS01935 and unknown genes or B21_RS01935.
- Farnesyl diphosphate + Isopentenyl diphosphate → 2-trans,6-trans,10-trans-geranylgeranyl diphosphate(3-) + Diphosphate in the cytosol. Farnesyltranstransferase (EC 2.5.1.29), encoded by B21_RS15895.
- Farnesyl diphosphate + Isopentenyl diphosphate → Diphosphate + trans,trans,cis-Geranylgeranyl diphosphate in the cytosol. Farnesyltranstransferase (Trans, Trans, Cis-Geranylgeranyl Diphosphate-Generating) (EC 2.5.1.-), encoded by B21_RS00895.

Genes: B21_RS15895, B21_RS01935, B21_RS00895